One subsystem of The Consensus Genome-Scale Metabolic Model of Yeast (hongzhonglu/digital_cell_course), a genome-scale metabolic model of Saccharomyces cerevisiae S288C: 24 reactions and 41 genes.

1. mitochondrial alcohol dehydrogenase, EC 1.1.1.1
   acetaldehyde + H+ + NADH -> ethanol + NAD  (mitochondrion)
   Genes: ADH4 or ADH3
   Evidence: PMID 12499363

2. aldehyde dehydrogenase (acetylaldehyde, NAD), EC 1.2.1.5
   acetaldehyde + H2O + NAD -> acetate + 2 H+ + NADH  (mitochondrion)
   Genes: ALD4
   Evidence: PMID 15256563

3. D-fructose 1-phosphate D-glyceraldehyde-3-phosphate-lyase, EC 4.1.2.13
   D-fructose 1-phosphate <-> D-glyceraldehyde + dihydroxyacetone phosphate  (cytoplasm)
   Genes: FBA1

4. fructose-bisphosphate aldolase, EC 4.1.2.13
   D-fructose 1,6-bisphosphate <-> dihydroxyacetone phosphate + glyceraldehyde 3-phosphate  (cytoplasm)
   Genes: FBA1
   Evidence: PMID 8435847

5. sedoheptulose 1,7-bisphosphate D-glyceraldehyde-3-phosphate-lyase, EC 4.1.2.13
   sedoheptulose 1,7-bisphosphate <-> D-erythrose 4-phosphate + dihydroxyacetone phosphate  (cytoplasm)
   Genes: FBA1

6. triose-phosphate isomerase, EC 5.3.1.1
   dihydroxyacetone phosphate <-> glyceraldehyde 3-phosphate  (cytoplasm)
   Genes: TPI1
   Evidence: PMID 6759603

7. glyceraldehyde-3-phosphate dehydrogenase, EC 1.2.1.12
   glyceraldehyde 3-phosphate + NAD + phosphate <-> 1,3-bisphospho-D-glycerate + H+ + NADH  (cytoplasm)
   Genes: TDH3 or TDH1 or TDH2
   Evidence: PMID 3905788

8. diphosphoglyceromutase, EC 5.4.2.11
   1,3-bisphospho-D-glycerate <-> 2,3-bisphospho-D-glyceric acid + H+  (cytoplasm)
   Genes: GPM1
   Evidence: PMID 6313356

9. phosphoglycerate kinase, EC 2.7.2.3
   1,3-bisphospho-D-glycerate + ADP <-> 3-phosphonato-D-glycerate(3-) + ATP  (cytoplasm)
   Genes: PGK1
   Evidence: PMID 6347186

10. phosphoglycerate mutase, EC 5.4.2.11
   3-phosphonato-D-glycerate(3-) <-> 2-phospho-D-glyceric acid  (cytoplasm)
   Genes: YOR283W or GPM1
   Evidence: PMID 3033435

11. enolase, EC 4.2.1.11
   2-phospho-D-glyceric acid <-> H2O + phosphoenolpyruvate  (cytoplasm)
   Genes: ERR2 or ENO1 or ENO2 or ERR3 or ERR1
   Evidence: PMID 7520111

12. pyruvate kinase, EC 2.7.1.40
   ADP + H+ + phosphoenolpyruvate -> ATP + pyruvate  (cytoplasm)
   Genes: CDC19 or PYK2
   Evidence: PMID 6185493

13. pyruvate decarboxylase, EC 4.1.1.-, 4.1.1.1, 4.1.1.43, 4.1.1.74
   H+ + pyruvate -> acetaldehyde + carbon dioxide  (cytoplasm)
   Genes: PDC6 or PDC1 or PDC5

14. aldehyde dehydrogenase (acetaldehyde, NADP), EC 1.2.1.4
   acetaldehyde + H2O + NADP(+) -> acetate + 2 H+ + NADPH  (cytoplasm)
   Genes: ALD6
   Evidence: PMID 15256563

15. pyruvate decarboxylase (acetoin-forming), EC 4.1.1.-, 4.1.1.1, 4.1.1.43, 4.1.1.74
   acetaldehyde + H+ + pyruvate -> (R)-acetoin + carbon dioxide  (cytoplasm)
   Genes: PDC6 or PDC1 or PDC5
   Evidence: PMID 12902239

16. alcohol dehydrogenase, (acetaldehyde to ethanol), EC 1.1.1.1
   acetaldehyde + H+ + NADH -> ethanol + NAD  (cytoplasm)
   Genes: ADH5 or ADH1
   Evidence: PMID 12499363

17. acetaldehyde dehydrogenase, EC 1.2.1.3
   acetaldehyde + H2O + NAD -> acetate + 2 H+ + NADH  (cytoplasm)
   Genes: HFD1 or ALD2 or ALD5 or ALD4
   Note: MetaNetX ID curated (PR #220) | KEGG ID curated (PR #220) | model.S(601,851) curated (PR #222)

18. fructose-bisphosphatase, EC 3.1.3.11
   D-fructose 1,6-bisphosphate + H2O -> D-fructose 6-phosphate + phosphate  (cytoplasm)
   Genes: FBP1
   Note: alternative MetaNetX ID MNXR144209 (PR #220)

19. glucose-6-phosphate isomerase, EC 5.3.1.9
   D-glucose 6-phosphate <-> D-fructose 6-phosphate  (cytoplasm)
   Genes: PGI1
   Evidence: PMID 8435847
   Note: alternative MetaNetX ID MNXR130328 (PR #220)

20. hexokinase (D-fructose:ATP), EC 2.7.1.1
   ATP + D-fructose -> ADP + D-fructose 6-phosphate + H+  (cytoplasm)
   Genes: NGK1 or HXK1 or HXK2

21. hexokinase (D-glucose:ATP), EC 2.7.1.1, 2.7.1.2
   ATP + D-glucose -> ADP + D-glucose 6-phosphate + H+  (cytoplasm)
   Genes: NGK1 or GLK1 or HXK1 or HXK2 or EMI2
   Evidence: PMID 6394965

22. hexokinase (D-mannose:ATP), EC 2.7.1.1
   ATP + D-mannose -> ADP + D-mannose 6-phosphate + H+  (cytoplasm)
   Genes: NGK1 or HXK1 or HXK2

23. phosphofructokinase (s7p), EC 2.7.1.11
   ATP + sedoheptulose 7-phosphate -> ADP + H+ + sedoheptulose 1,7-bisphosphate  (cytoplasm)
   Genes: PFK1 and PFK2

24. pyruvate dehydrogenase, EC 1.2.4.1, 1.8.1.4, 2.3.1.12
   coenzyme A + NAD + pyruvate -> acetyl-CoA + carbon dioxide + NADH  (mitochondrion)
   Genes: PDB1 and PDA1 and LPD1 and PDX1 and LAT1
   Evidence: PMID 8433986

Genes: ADH4, ADH3, ALD6, ALD4, FBA1, GPM1, ERR2, ENO1, ENO2, ERR3, ERR1, FBP1, PGI1, TDH3, TDH1, TDH2, NGK1, HXK1, HXK2, GLK1, EMI2, PFK1, PFK2, PGK1, YOR283W, PDC6, PDC1, PDC5, PDB1, PDA1, LPD1, PDX1, LAT1, CDC19, PYK2, TPI1, ADH5, ADH1, HFD1, ALD2, ALD5

Subsystem: Glycolysis / gluconeogenesis